# One carbon pool by folate - Curtobacterium flaccumfaciens AGQB46
KEGG pathway cpoi00670
Organism: Curtobacterium flaccumfaciens AGQB46 (Prokaryotes > Bacteria > Actinomycetota > Curtobacterium)
Projected from a reference pathway through KEGG orthologs, so not all of it need apply to this organism.
Only part of this genome's gene assignments is listed here.
Class: Metabolism > Metabolism of cofactors and vitamins

Reactions:
L-Methionine => S-Adenosyl-L-methionine. Orthophosphate + Diphosphate + S-Adenosyl-L-methionine <=> ATP + L-Methionine + H2O (R00177, EC 2.5.1.6). Catalysed by S-adenosylmethionine synthetase: metK (OE229_12355).
Tetrahydrofolate <=> 5,10-Methylenetetrahydrofolate. [Protein]-S8-aminomethyldihydrolipoyllysine + Tetrahydrofolate <=> Dihydrolipoylprotein + 5,10-Methylenetetrahydrofolate + Ammonia (R04125, EC 2.1.2.10). Catalysed by glycine cleavage system T protein (aminomethyltransferase): gcvT (OE229_07100).
5,10-Methenyltetrahydrofolate => Folinic acid. Folinic acid <=> 5,10-Methenyltetrahydrofolate + H2O (R02300, EC 2.1.2.10). Catalysed by glycine cleavage system T protein (aminomethyltransferase): gcvT.
5,10-Methenyltetrahydrofolate => Tetrahydrofolate. 5'-Phosphoribosylglycinamide + 5,10-Methenyltetrahydrofolate + H2O <=> 5'-Phosphoribosyl-N-formylglycinamide + Tetrahydrofolate (R04326, EC 2.1.2.2). Catalysed by phosphoribosylglycinamide formyltransferase 1: purN (OE229_01020).
10-Formyltetrahydrofolate => Tetrahydrofolate. 10-Formyltetrahydrofolate + H2O <=> Formate + Tetrahydrofolate (R00944, EC 3.5.1.10). Catalysed by formyltetrahydrofolate deformylase: purU (OE229_00855).
10-Formyltetrahydrofolate <=> Tetrahydrofolate. 10-Formyltetrahydrofolate + 5'-Phosphoribosylglycinamide <=> Tetrahydrofolate + 5'-Phosphoribosyl-N-formylglycinamide (R04325, EC 2.1.2.2). Catalysed by phosphoribosylglycinamide formyltransferase 1: purN.
10-Formyltetrahydrofolate <=> Tetrahydrofolate. 10-Formyltetrahydrofolate + 1-(5'-Phosphoribosyl)-5-amino-4-imidazolecarboxamide <=> Tetrahydrofolate + 1-(5'-Phosphoribosyl)-5-formamido-4-imidazolecarboxamide (R04560, EC 2.1.2.3). Catalysed by phosphoribosylaminoimidazolecarboxamide formyltransferase / IMP cyclohydrolase: purH (OE229_01015).

Other genes on the map:
gcvP (OE229_07110): glycine cleavage system P protein (glycine dehydrogenase) [K00281; EC 1.4.4.2]
lpdA (OE229_10835): dihydrolipoyl dehydrogenase [K00382; EC 1.8.1.4]
gcvH (OE229_07105): glycine cleavage system H protein [K02437]

Modules complete in this genome:
Glycine cleavage system (M00621)
